Threonine and Lysine Metabolism in Achromobacter xylosoxidans
Subsystem of Achromobacter xylosoxidans PCF1_G1387 (cristalzucsd/Achromobacter_xylosoxidans), a genome-scale metabolic model of Achromobacter xylosoxidans. It holds 19 reactions and 23 genes.
The model file names no subsystems; reactions are grouped by the subsystem or pathway that their identifiers have in BiGG, VMH, KEGG or MetaCyc, so a group may be only a fragment of its pathway.

1. Succinyl-diaminopimelate desuccinylase, EC 3.5.1.18
   N-Succinyl-LL-2,6-diaminoheptanedioate + H2O -> LL-2,6-Diaminoheptanedioate + Succinate  (cytoplasm)
   Genes: fig|222.276.peg.263
   Rhea 22611, 22608; KEGG R02734; MetaNetX MNXR104300

2. Diaminopimelate epimerase, EC 5.1.1.7
   LL-2,6-Diaminoheptanedioate <-> Meso-2,6-Diaminoheptanedioate  (cytoplasm)
   Genes: fig|222.276.peg.4224
   Rhea 15396, 15395; KEGG R02735; MetaNetX MNXR97143

3. Diaminopimelate decarboxylase, EC 4.1.1.20
   H+ + Meso-2,6-Diaminoheptanedioate -> L-Lysine + CO2  (cytoplasm)
   Genes: fig|222.276.peg.181 or fig|222.276.peg.4119
   Rhea 15101, 15104; KEGG R00451; MetaNetX MNXR97141

4. Lysine decarboxylase, EC 4.1.1.18
   H+ + L-Lysine -> 1,5-Diaminopentane + CO2  (cytoplasm)
   Genes: fig|222.276.peg.4690
   Rhea 22353, 22354; KEGG R00462; MetaNetX MNXR101256

5. Lysine 2,3-aminomutase, EC 5.4.3.2
   L-Lysine <-> (3S)-3,6-Diaminohexanoate  (cytoplasm)
   Genes: fig|222.276.peg.1364
   Rhea 19177, 19180; KEGG R00461; MetaNetX MNXR101254

6. Homoserine kinase, EC 2.7.1.39
   L-Homoserine + ATP -> H+ + ADP + O-Phospho-L-homoserine  (cytoplasm)
   Genes: fig|222.276.peg.1953
   Rhea 13985, 13987; KEGG R01771; MetaNetX MNXR100737

7. Threonine synthase, EC 4.2.3.1
   H2O + O-Phospho-L-homoserine -> L-Threonine + Phosphate  (cytoplasm)
   Genes: fig|222.276.peg.2329
   Rhea 10842, 10841; KEGG R01466; MetaNetX MNXR104846

8. Threonine aldolase, EC 4.1.2.5, 4.1.2.48
   L-Threonine -> Glycine + Acetaldehyde  (cytoplasm)
   Genes: fig|222.276.peg.3986 or fig|222.276.peg.3580 or fig|222.276.peg.2636
   Rhea 19625, 19626; KEGG R00751; MetaNetX MNXR104833

9. Aspartate kinase, EC 2.7.2.4
   L-Aspartate + ATP <-> ADP + 4-Phospho-L-aspartate  (cytoplasm)
   Genes: fig|222.276.peg.5593
   Rhea 23779, 23777; KEGG R00480; MetaNetX MNXR96085

10. Aspartate-semialdehyde dehydrogenase, EC 1.2.1.11
   L-Aspartate 4-semialdehyde + Phosphate + NADP+ <-> H+ + NADPH + 4-Phospho-L-aspartate  (cytoplasm)
   Genes: fig|222.276.peg.1930
   Rhea 24285, 24284; KEGG R02291; MetaNetX MNXR96039

11. Homoserine dehydrogenase (NADPH), EC 1.1.1.3
   L-Homoserine + NADP+ <-> H+ + L-Aspartate 4-semialdehyde + NADPH  (cytoplasm)
   Genes: fig|222.276.peg.2330 or fig|222.276.peg.4499
   Rhea 15761, 15764; KEGG R01775; MetaNetX MNXR100734

12. Dihydrodipicolinate synthase
   L-Aspartate 4-semialdehyde + Pyruvate -> H+ + 2 H2O + 2,3-Dihydrodipicolinate  (cytoplasm)
   Genes: fig|222.276.peg.5542
   Rhea 14846, 14848; MetaNetX MNXR125801

13. Dihydrodipicolinate reductase (NADPH), EC 1.3.1.26
   H+ + NADPH + 2,3-Dihydrodipicolinate -> NADP+ + 2,3,4,5-Tetrahydrodipicolinate  (cytoplasm)
   Genes: fig|222.276.peg.2920
   MetaNetX MNXR134418

14. Tetrahydrodipicolinate succinylase, EC 2.3.1.117
   H2O + 2,3,4,5-Tetrahydrodipicolinate + Succinyl-CoA -> N-Succinyl-2-L-amino-6-oxoheptanedioate + CoA  (cytoplasm)
   Genes: fig|222.276.peg.3576 or fig|222.276.peg.264
   Rhea 17325, 17327; KEGG R04365; MetaNetX MNXR104806

15. Succinyldiaminopimelate transaminase, EC 2.6.1.17
   2-Oxoglutarate + N-Succinyl-LL-2,6-diaminoheptanedioate <-> L-Glutamate + N-Succinyl-2-L-amino-6-oxoheptanedioate  (cytoplasm)
   Genes: fig|222.276.peg.265
   Rhea 11960, 11961; KEGG R04475; MetaNetX MNXR104301

16. L-allo-Threonine Aldolase
   L-Allo-threonine -> Glycine + Acetaldehyde  (cytoplasm)
   Genes: fig|222.276.peg.3319 or fig|222.276.peg.2636

17. L-allo-threonine dehydrogenase, EC 1.1.1.381
   NADP+ + L-Allo-threonine <-> H+ + L-2-Amino-3-oxobutanoate + NADPH  (cytoplasm)
   Genes: fig|222.276.peg.3578
   Rhea 30057, 30058; KEGG R10851; MetaNetX MNXR96121

18. L-2-amino-3-oxobutanoate decarboxylation (spontaneous), EC 1.1.1.381
   H+ + L-2-Amino-3-oxobutanoate -> Aminoacetone + CO2  (cytoplasm)
   Genes: none (spontaneous)
   Rhea 25654, 25655; KEGG R03758; MetaNetX MNXR95851

19. Aminopropanol dehydrogenase reversible, EC 2.3.1.37, 1.1.1.75
   H+ + Aminoacetone + NADH <-> NAD+ + 1-Aminopropan-2-ol  (cytoplasm)
   Genes: fig|222.276.peg.5721
   Rhea 16520, 16519; KEGG R03759; MetaNetX MNXR95894

Genes: fig|222.276.peg.263, fig|222.276.peg.4224, fig|222.276.peg.1953, fig|222.276.peg.2329, fig|222.276.peg.5542, fig|222.276.peg.5593, fig|222.276.peg.1930, fig|222.276.peg.181, fig|222.276.peg.4119, fig|222.276.peg.2330, fig|222.276.peg.4499, fig|222.276.peg.4690, fig|222.276.peg.3576, fig|222.276.peg.264, fig|222.276.peg.3319, fig|222.276.peg.2636, fig|222.276.peg.3986, fig|222.276.peg.3580, fig|222.276.peg.5721, fig|222.276.peg.265, fig|222.276.peg.2920, fig|222.276.peg.1364, fig|222.276.peg.3578